AGORA2 Roseburia nov ERR2221407, a genome-scale metabolic model of Roseburia nov ERR2221407: subsystems with one or two reactions

Phosphonate and phosphinate metabolism
- (2-Aminoethyl)phosphonate + Pyruvate => L-alanine + Phosphonoacetaldehyde in the cytosol. 2 aminoethylphosphonate pyruvate transaminase (EC 2.6.1.37), encoded by ERR2221407.contigs.RAST.CDS.1049.

Glutathione metabolism
- L-cysteinylglycine + H2O => L-cysteine + Glycine in the cytosol. Alanyl Aminopeptidase (Cys-Gly) (EC 3.4.11.1, 3.4.11.2, 3.4.11.23, 3.4.13.-, 3.4.13.18), encoded by (ERR2221407.contigs.RAST.CDS.1407 or ERR2221407.contigs.RAST.CDS.1960) or ERR2221407.contigs.RAST.CDS.3347.
- L-cysteinylglycine + L-glutamate => Reduced glutathione + H2O in the cytosol. Gamma-glutamyltransferase (EC 2.3.2.2), no gene assigned.

Nitrogen metabolism
- 6 Reduced ferredoxin + 4 H+ + 2 Nitrite => 6 Oxidized ferredoxin + 4 H2O + 2 Ammonium in the cytosol. Ferredoxin--nitrite reductase, irreversible, no gene assigned.

Nucleotide sugar metabolism
- dTTP + D-Glucose 1-phosphate + H+ => dTDP-glucose(2-) + Diphosphate in the cytosol. Glucose-1-Phosphate Thymidylyltransferase (EC 2.7.7.24), encoded by ERR2221407.contigs.RAST.CDS.1759.
- dTDP-glucose(2-) => dTDP-4-dehydro-6-deoxy-alpha-D-glucose(2-) + H2O in the cytosol. DTDPglucose 4, 6-Dehydratase (EC 4.2.1.46), encoded by ERR2221407.contigs.RAST.CDS.1757 or ERR2221407.contigs.RAST.CDS.2802 or ERR2221407.contigs.RAST.CDS.2171.

tRNA Charging
- L-Glutamyl-tRNA(Glu) + H+ + NADPH => L-Glutamate 1-semialdehyde + NADP+ + tRNA (Glu) in the cytosol. glutamyl-tRNA reductase (EC 1.2.1.70), encoded by ERR2221407.contigs.RAST.CDS.3219.
- ATP + L-glutamate + tRNA (Glu) => AMP + L-Glutamyl-tRNA(Glu) + Diphosphate in the cytosol. Glutamyl-tRNA synthetase (EC 6.1.1.17), encoded by ERR2221407.contigs.RAST.CDS.3494.

Tetrahydrobiopterin metabolism
- GTP + H2O => 7,8-dihydroneopterin 3-triphosphate(4-) + Formate + H+ in the cytosol. GTP Cyclohydrolase I (EC 3.5.4.16), encoded by ERR2221407.contigs.RAST.CDS.3206 or ERR2221407.contigs.RAST.CDS.2880.

Miscellaneous
- CO2 + H2O <=> H+ + Bicarbonate in the cytosol. Carboxylic Acid Dissociation (EC 4.2.1.1), no gene assigned.

Squalene and cholesterol synthesis
- Isopentenyl diphosphate <=> Dimethylallyl diphosphate in the cytosol. Isopentenyl-Diphosphate D-Isomerase (EC 5.3.3.2), encoded by ERR2221407.contigs.RAST.CDS.3677.

Naphthalene degradation
- 2-Methylnaphthalene + Fumarate => Naphthyl-2-methyl-succinic acid in the cytosol. Spore photoproduct lyase (EC 4.1.99.-), encoded by ERR2221407.contigs.RAST.CDS.1724.

Oxidative phosphorylation
- H2O + Diphosphate => H+ + 2 phosphate in the cytosol. Inorganic Diphosphatase (EC 3.6.1.1), encoded by ERR2221407.contigs.RAST.CDS.2533.

Biosynthesis of siderophore group nonribosomal peptides
- Isochorismate => Pyruvate + Salicylic acid, o-Hydroxybenzoic acid in the cytosol. Isochorismate pyruvate-lyase (salicylate-forming) (EC 4.1.99.-), encoded by ERR2221407.contigs.RAST.CDS.1724.

Selenoamino acid metabolism
- ATP + H2O + Selenide => AMP + phosphate + Selenophosphate in the cytosol. Selenophosphate Synthase (EC 2.7.9.3), encoded by ERR2221407.contigs.RAST.CDS.3248.

Lipopolysaccharide biosynthesis
- dTDP-4-dehydro-6-deoxy-L-mannose(2-) + H+ + NADPH <=> dTDP-L-rhamnose + NADP+ in the cytosol. dTDP-4-dehydrorhamnose reductase, reversible (EC 1.1.1.133), encoded by ERR2221407.contigs.RAST.CDS.2167 or ERR2221407.contigs.RAST.CDS.1758.

ROS detoxification
- Hydrogen peroxide + Reduced thioredoxin => 2 H2O + Oxidized thioredoxin in the cytosol. hydrogen peroxide reductase (thioredoxin) (EC 1.11.1.7), encoded by ERR2221407.contigs.RAST.CDS.3661 or ERR2221407.contigs.RAST.CDS.2277.